One subsystem of AGORA2 Enterococcus faecalis DAPTO 512, a genome-scale metabolic model of Enterococcus faecalis DAPTO 512, version 2.01: 12 reactions and 19 genes.

- Amide + H2O <-> R total + Ammonium in the cytosol. Amide hydrolase, encoded by (HMPREF9492_RS14495 or HMPREF9492_RS08300) or WP_002367364.1.
- 2,3-bisphosphonato-D-glycerate(5-) + ATP + H+ <-> ADP + Cyclic 2,3-bisphospho-D-glycerate + phosphate in the cytosol. cyclic 2,3-diphosphoglycerate synthase, encoded by HMPREF9492_RS18460 or WP_002367570.1.
- L-arginine + Glyceraldehyde 3-phosphate <-> H+ + L-N2-(2-Carboxyethyl)arginine + phosphate in the cytosol. D-Glyceraldehyde 3-phosphate phosphatase, encoded by WP_002357969.1 or HMPREF9492_RS08995 or WP_002356562.1 or HMPREF9492_RS14620.
- CO2 + H2O <-> H+ + Bicarbonate in the cytosol. Carboxylic Acid Dissociation (EC 4.2.1.1), encoded by WP_002381850.1. MetaNetX MNXR2856.
- 2-Hydroxymethylnaphthalene + NAD+ <-> 2-Naphthaldehyde + H+ + NADH in the cytosol. alcohol:NAD+ oxidoreductase, encoded by HMPREF9492_RS13910 or HMPREF9492_RS13015 or WP_002369360.1 or WP_002360997.1 or HMPREF9492_RS10090.
- 1-Hydroxymethylnaphthalene + NAD+ <-> 1-Naphthaldehyde + H+ + NADH in the cytosol. alcohol:NAD+ oxidoreductase, encoded by HMPREF9492_RS10090 or WP_002360997.1 or WP_002369360.1 or HMPREF9492_RS13015 or HMPREF9492_RS13910.
- Primary alcohol + NAD+ <-> Aldehyde + H+ + NADH in the cytosol. primary_alcohol:NAD+ oxidoreductase, encoded by HMPREF9492_RS13910 or HMPREF9492_RS13015 or WP_002369360.1 or HMPREF9492_RS10090 or WP_002360997.1.
- [Acetyl-CoA carboxylase] phosphate + H2O <-> [Acetyl-CoA carboxylase] + H+ + phosphate in the cytosol. [Acetyl-CoA carboxylase] phosphate phosphohydrolase, encoded by WP_002390313.1.
- Hydrogen peroxide + methanol -> formaldehyde + 2 H2O in the cytosol. Peroxidase (Multiple Substrates) (EC 1.11.1.21, 1.11.1.6, 1.11.1.7), encoded by HMPREF9492_RS12835 or WP_002357549.1. Rhea 30694; KEGG R00602; MetaNetX MNXR103159.
- Secondary alcohol + NAD+ <-> H+ + Ketone + NADH in the cytosol. Secondary_alcohol:NAD+ oxidoreductase, encoded by HMPREF9492_RS10090 or WP_002360997.1 or WP_002369360.1 or HMPREF9492_RS13015 or HMPREF9492_RS13910.
- D-tagatofuranose 6-phosphate(2-) + CTP <-> D-tagatofuranose 1,6-bisphosphate(4-) + CDP + H+ in the cytosol. CTP:D-Tagatose 6-Phosphate 1-Phosphotransferase, encoded by HMPREF9492_RS05490. MetaNetX MNXR105355.
- D-tagatofuranose 6-phosphate(2-) + ITP(3-) <-> D-tagatofuranose 1,6-bisphosphate(4-) + H+ + IDP(3-) in the cytosol. ITP:D-Tagatose 6-Phosphate 1-Phosphotransferase, encoded by HMPREF9492_RS05490. MetaNetX MNXR105356.

Genes: HMPREF9492_RS14495, HMPREF9492_RS08300, WP_002367364.1, HMPREF9492_RS18460, WP_002367570.1, WP_002357969.1, HMPREF9492_RS08995, WP_002356562.1, HMPREF9492_RS14620, WP_002381850.1, HMPREF9492_RS13910, HMPREF9492_RS13015, WP_002369360.1, WP_002360997.1, HMPREF9492_RS10090, WP_002390313.1, HMPREF9492_RS12835, WP_002357549.1, HMPREF9492_RS05490

Subsystem: Miscellaneous